Pathway: Valine, leucine and isoleucine biosynthesis - Marinobacter sp. NP-4(2019)
KEGG pathway manp00290
Organism: Marinobacter sp. NP-4(2019) (Prokaryotes > Bacteria > other Gammaproteobacteria > Marinobacter)
Derived from the reference map by orthology, which does not show that the pathway is active here.
Class: Metabolism > Amino acid metabolism

## Valine/isoleucine biosynthesis, pyruvate => valine / 2-oxobutanoate => isoleucine (module M00019, complete in this genome)
1) Pyruvate => (S)-2-Acetolactate. (S)-2-Acetolactate + CO2 <=> 2 Pyruvate (R00226, EC 2.2.1.6). Catalysed by acetolactate synthase I/II/III large subunit: EHN06_04715, EHN06_06890, EHN06_10295, EHN06_17320; acetolactate synthase I/III small subunit: ilvN (EHN06_04720); acetolactate synthase II small subunit: EHN06_06885.
2) (S)-2-Acetolactate <=> 3-Hydroxy-3-methyl-2-oxobutanoic acid (R05071, EC 1.1.1.86). Catalysed by ketol-acid reductoisomerase: ilvC (EHN06_04725).
3) 3-Hydroxy-3-methyl-2-oxobutanoic acid <=> (R)-2,3-Dihydroxy-3-methylbutanoate. (R)-2,3-Dihydroxy-3-methylbutanoate + NADP+ <=> 3-Hydroxy-3-methyl-2-oxobutanoic acid + NADPH + H+ (R04440, EC 1.1.1.86). Catalysed by ketol-acid reductoisomerase: ilvC.
Alternative to steps 2-3: (S)-2-Acetolactate => (R)-2,3-Dihydroxy-3-methylbutanoate. (R)-2,3-Dihydroxy-3-methylbutanoate + NADP+ <=> (S)-2-Acetolactate + NADPH + H+ (R04439, EC 1.1.1.86). Catalysed by ketol-acid reductoisomerase: ilvC.
4) (R)-2,3-Dihydroxy-3-methylbutanoate => 3-Methyl-2-oxobutanoic acid. (R)-2,3-Dihydroxy-3-methylbutanoate <=> 3-Methyl-2-oxobutanoic acid + H2O (R04441, EC 4.2.1.9). Catalysed by dihydroxy-acid dehydratase: EHN06_05050, ilvD (EHN06_18510).
5) 3-Methyl-2-oxobutanoic acid => L-Valine. L-Valine + 2-Oxoglutarate <=> 3-Methyl-2-oxobutanoic acid + L-Glutamate (R01214, EC 2.6.1.42). Catalysed by branched-chain amino acid aminotransferase: EHN06_04200.
6) New starting compound: 2-Oxobutanoate => (S)-2-Aceto-2-hydroxybutanoate. Pyruvate + 2-Oxobutanoate <=> (S)-2-Aceto-2-hydroxybutanoate + CO2 (R08648, EC 2.2.1.6). Catalysed by acetolactate synthase I/II/III large subunit: EHN06_04715, EHN06_06890, EHN06_10295, EHN06_17320; acetolactate synthase I/III small subunit: ilvN; acetolactate synthase II small subunit: EHN06_06885.
7) (S)-2-Aceto-2-hydroxybutanoate <=> (R)-3-Hydroxy-3-methyl-2-oxopentanoate (R05069, EC 1.1.1.86). Catalysed by ketol-acid reductoisomerase: ilvC.
8) (R)-3-Hydroxy-3-methyl-2-oxopentanoate <=> (R)-2,3-Dihydroxy-3-methylpentanoate. (R)-2,3-Dihydroxy-3-methylpentanoate + NADP+ <=> (R)-3-Hydroxy-3-methyl-2-oxopentanoate + NADPH + H+ (R05068, EC 1.1.1.86). Catalysed by ketol-acid reductoisomerase: ilvC.
9) (R)-2,3-Dihydroxy-3-methylpentanoate => (S)-3-Methyl-2-oxopentanoic acid. (R)-2,3-Dihydroxy-3-methylpentanoate <=> (S)-3-Methyl-2-oxopentanoic acid + H2O (R05070, EC 4.2.1.9). Catalysed by dihydroxy-acid dehydratase: EHN06_05050, ilvD.
10) (S)-3-Methyl-2-oxopentanoic acid => L-Isoleucine. L-Isoleucine + 2-Oxoglutarate <=> (S)-3-Methyl-2-oxopentanoic acid + L-Glutamate (R02199, EC 2.6.1.42). Catalysed by branched-chain amino acid aminotransferase: EHN06_04200.

## Leucine biosynthesis, 2-oxoisovalerate => 2-oxoisocaproate (module M00432, complete in this genome)
1) 3-Methyl-2-oxobutanoic acid + Acetyl-CoA => alpha-Isopropylmalate. alpha-Isopropylmalate + CoA <=> Acetyl-CoA + 3-Methyl-2-oxobutanoic acid + H2O (R01213, EC 2.3.3.13). Catalysed by 2-isopropylmalate synthase: EHN06_04770, leuA (EHN06_11860).
2) alpha-Isopropylmalate <=> (2R,3S)-3-Isopropylmalate. alpha-Isopropylmalate <=> 2-Isopropylmaleate + H2O (R03968, EC 4.2.1.33). Catalysed by 3-isopropylmalate/(R)-2-methylmalate dehydratase large subunit: leuC (EHN06_11110); 3-isopropylmalate/(R)-2-methylmalate dehydratase small subunit: leuD (EHN06_11105). Then: (2R,3S)-3-Isopropylmalate <=> 2-Isopropylmaleate + H2O (R04001, EC 4.2.1.33). Catalysed by 3-isopropylmalate/(R)-2-methylmalate dehydratase large subunit: leuC; 3-isopropylmalate/(R)-2-methylmalate dehydratase small subunit: leuD.
3) (2R,3S)-3-Isopropylmalate => 4-Methyl-2-oxopentanoate. (2R,3S)-3-Isopropylmalate + NAD+ <=> (2S)-2-Isopropyl-3-oxosuccinate + NADH + H+ (R04426, EC 1.1.1.85). Catalysed by 3-isopropylmalate dehydrogenase: leuB (EHN06_11100). Then: 4-Methyl-2-oxopentanoate + CO2 <=> (2S)-2-Isopropyl-3-oxosuccinate (R01652). Non-enzymatic.

## Isoleucine biosynthesis, pyruvate => 2-oxobutanoate (module M00535, partly present)
1) Pyruvate => (R)-2-Methylmalate. Reaction R07399. No gene is listed for this step.
2) (R)-2-Methylmalate => 2-Methylmaleate. (R)-2-Methylmalate <=> 2-Methylmaleate + H2O (R03896, EC 4.2.1.35). Catalysed by 3-isopropylmalate/(R)-2-methylmalate dehydratase large subunit: leuC; 3-isopropylmalate/(R)-2-methylmalate dehydratase small subunit: leuD.
3) 2-Methylmaleate => D-erythro-3-Methylmalate. 2-Methylmaleate + H2O <=> D-erythro-3-Methylmalate (R03898, EC 4.2.1.35). Catalysed by 3-isopropylmalate/(R)-2-methylmalate dehydratase large subunit: leuC; 3-isopropylmalate/(R)-2-methylmalate dehydratase small subunit: leuD.
4) D-erythro-3-Methylmalate => 2-Oxobutanoate. 2-Oxobutanoate + CO2 + NADH + H+ <=> D-erythro-3-Methylmalate + NAD+ (R00994, EC 1.1.1.85). Catalysed by 3-isopropylmalate dehydrogenase: leuB.

## Further reactions
L-Threonine => 2-Oxobutanoate. L-Threonine <=> 2-Oxobutanoate + Ammonia (R00996, EC 4.3.1.19). Catalysed by threonine dehydratase: ilvA (EHN06_17670), EHN06_19735.
3-Methyl-2-oxobutanoic acid <=> L-Valine. L-Valine + Pyruvate <=> 3-Methyl-2-oxobutanoic acid + L-Alanine (R01215, EC 2.6.1.66). Catalysed by valine--pyruvate aminotransferase: EHN06_08135; alanine-synthesizing transaminase: EHN06_12065.
3-Methyl-2-oxobutanoic acid => L-Valine. L-Valine + H2O + NAD+ <=> 3-Methyl-2-oxobutanoic acid + Ammonia + NADH + H+ (R01434, EC 1.4.1.9). Catalysed by leucine dehydrogenase: EHN06_14945.
(S)-3-Methyl-2-oxopentanoic acid => L-Isoleucine. L-Isoleucine + NAD+ + H2O <=> (S)-3-Methyl-2-oxopentanoic acid + Ammonia + NADH + H+ (R02196, EC 1.4.1.9). Catalysed by leucine dehydrogenase: EHN06_14945.
L-Leucine <=> 4-Methyl-2-oxopentanoate. L-Leucine + H2O + NAD+ <=> 4-Methyl-2-oxopentanoate + Ammonia + NADH + H+ (R01088, EC 1.4.1.9). Catalysed by leucine dehydrogenase: EHN06_14945.
L-Leucine <=> 4-Methyl-2-oxopentanoate. L-Leucine + 2-Oxoglutarate <=> 4-Methyl-2-oxopentanoate + L-Glutamate (R01090, EC 2.6.1.42). Catalysed by branched-chain amino acid aminotransferase: EHN06_04200.

## Modules complete in this genome
Valine/isoleucine biosynthesis, pyruvate => valine / 2-oxobutanoate => isoleucine (M00019)
Isoleucine biosynthesis, threonine => 2-oxobutanoate => isoleucine (M00570)
Leucine biosynthesis, 2-oxoisovalerate => 2-oxoisocaproate (M00432)
